# Thiamine metabolism - Corynebacterium glutamicum SCgG2
KEGG pathway cgg00730
Organism: Corynebacterium glutamicum SCgG2 (Prokaryotes > Bacteria > Actinomycetota > Corynebacterium)
Genes are placed on KEGG's reference pathway by orthology. The organism may not use every step.
Class: Metabolism > Metabolism of cofactors and vitamins

Thiamine salvage pathway, HMP/HET => TMP (module M00899, complete in this genome)
(1) 5-(2-Hydroxyethyl)-4-methylthiazole => 4-Methyl-5-(2-phosphooxyethyl)thiazole. ATP + 5-(2-Hydroxyethyl)-4-methylthiazole <=> ADP + 4-Methyl-5-(2-phosphooxyethyl)thiazole (R04448, EC 2.7.1.50). Catalysed by hydroxyethylthiazole kinase: C629_08125.
(2) New starting compound: 4-Amino-5-hydroxymethyl-2-methylpyrimidine => 4-Amino-2-methyl-5-(phosphooxymethyl)pyrimidine. ATP + 4-Amino-5-hydroxymethyl-2-methylpyrimidine <=> ADP + 4-Amino-2-methyl-5-(phosphooxymethyl)pyrimidine (R03471, EC 2.7.1.49). Catalysed by hydroxymethylpyrimidine kinase / phosphomethylpyrimidine kinase / thiamine-phosphate diphosphorylase: C629_08120.
(3) 4-Amino-2-methyl-5-(phosphooxymethyl)pyrimidine => 4-Amino-5-hydroxymethyl-2-methylpyrimidine diphosphate. ATP + 4-Amino-2-methyl-5-(phosphooxymethyl)pyrimidine <=> ADP + 4-Amino-5-hydroxymethyl-2-methylpyrimidine diphosphate (R04509, EC 2.7.4.7). Catalysed by hydroxymethylpyrimidine kinase / phosphomethylpyrimidine kinase / thiamine-phosphate diphosphorylase: C629_08120.
(4) 4-Amino-5-hydroxymethyl-2-methylpyrimidine diphosphate + 4-Methyl-5-(2-phosphooxyethyl)thiazole => Thiamin monophosphate. 4-Amino-5-hydroxymethyl-2-methylpyrimidine diphosphate + 4-Methyl-5-(2-phosphooxyethyl)thiazole <=> Diphosphate + Thiamin monophosphate (R03223, EC 2.5.1.3). Catalysed by thiamine-phosphate pyrophosphorylase: thiE (C629_09865); hydroxymethylpyrimidine kinase / phosphomethylpyrimidine kinase / thiamine-phosphate diphosphorylase: C629_08120.

Thiamine biosynthesis, prokaryotes, AIR (+ DXP/glycine) => TMP/TPP (module M00895, partly present)
(1) Sulfur-carrier protein => Adenylyl-[sulfur-carrier protein]. Reaction R07459. No gene is listed for this step.
(2) Adenylyl-[sulfur-carrier protein] => Thiocarboxy-[sulfur-carrier protein]. Reaction R07461. No gene is listed for this step.
(3) New starting compound: Glycine => Iminoglycine. Glycine + Oxygen <=> Iminoglycine + Hydrogen peroxide (R07463, EC 1.4.3.19). Catalysed by glycine oxidase: C629_09870.
(4) 1-Deoxy-D-xylulose 5-phosphate + Iminoglycine + Thiocarboxy-[sulfur-carrier protein] => 2-[(2R,5Z)-2-Carboxy-4-methylthiazol-5(2H)-ylidene]ethyl phosphate. 1-Deoxy-D-xylulose 5-phosphate + Iminoglycine + Thiocarboxy-[sulfur-carrier protein] <=> 2-[(2R,5Z)-2-Carboxy-4-methylthiazol-5(2H)-ylidene]ethyl phosphate + Sulfur-carrier protein + 2 H2O (R10247, EC 2.8.1.10). Catalysed by thiazole synthase: thiG (C629_09880).
(5) 2-[(2R,5Z)-2-Carboxy-4-methylthiazol-5(2H)-ylidene]ethyl phosphate => 2-(2-Carboxy-4-methylthiazol-5-yl)ethyl phosphate. Reaction R09977. No gene is listed for this step.
(6) New starting compound: Aminoimidazole ribotide => 4-Amino-2-methyl-5-(phosphooxymethyl)pyrimidine. Aminoimidazole ribotide + S-Adenosyl-L-methionine <=> 4-Amino-2-methyl-5-(phosphooxymethyl)pyrimidine + 5'-Deoxyadenosine + L-Methionine + Formate + CO (R03472, EC 4.1.99.17). Catalysed by phosphomethylpyrimidine synthase: C629_07345.
(7) 4-Amino-2-methyl-5-(phosphooxymethyl)pyrimidine => 4-Amino-5-hydroxymethyl-2-methylpyrimidine diphosphate. Reaction R04509 (C629_08120), as in step 3 of module M00899.
(8) 4-Amino-5-hydroxymethyl-2-methylpyrimidine diphosphate + 2-(2-Carboxy-4-methylthiazol-5-yl)ethyl phosphate => Thiamin monophosphate. 4-Amino-5-hydroxymethyl-2-methylpyrimidine diphosphate + 2-(2-Carboxy-4-methylthiazol-5-yl)ethyl phosphate <=> Thiamin monophosphate + Diphosphate + CO2 (R10712, EC 2.5.1.3). Catalysed by thiamine-phosphate pyrophosphorylase: thiE; hydroxymethylpyrimidine kinase / phosphomethylpyrimidine kinase / thiamine-phosphate diphosphorylase: C629_08120.
(9) Thiamin monophosphate => Thiamin diphosphate. ATP + Thiamin monophosphate <=> ADP + Thiamin diphosphate (R00617, EC 2.7.4.16). Catalysed by thiamine-monophosphate kinase: C629_07420.

Further reactions
  Thiamin monophosphate => Thiamine. Thiamin monophosphate + H2O <=> Thiamine + Orthophosphate (R02135, EC 3.1.3.1, 3.1.3.100). Catalysed by alkaline phosphatase: C629_12060; ribosome biogenesis GTPase / thiamine phosphate phosphatase: C629_04595.
  Thiamin diphosphate => Thiamin monophosphate. Thiamin diphosphate + H2O <=> Thiamin monophosphate + Orthophosphate (R00615, EC 3.6.1.-). Catalysed by ribosome biogenesis GTPase / thiamine phosphate phosphatase: C629_04595.
  Thiamin diphosphate => Thiamin triphosphate. Thiamin diphosphate + ADP <=> Thiamin triphosphate + AMP (R11319, EC 2.7.4.3). Catalysed by adenylate kinase: adk (C629_03400).
  D-Glyceraldehyde 3-phosphate + Pyruvate => 1-Deoxy-D-xylulose 5-phosphate. Pyruvate + D-Glyceraldehyde 3-phosphate <=> 1-Deoxy-D-xylulose 5-phosphate + CO2 (R05636, EC 2.2.1.7). Catalysed by 1-deoxy-D-xylulose-5-phosphate synthase: C629_09195.
  [Enzyme]-cysteine + L-Cysteine => [Enzyme]-S-sulfanylcysteine. [Enzyme]-cysteine + L-Cysteine <=> [Enzyme]-S-sulfanylcysteine + L-Alanine (R07460, EC 2.8.1.7). Catalysed by cysteine desulfurase: C629_06115, C629_06980.

Modules complete in this genome
  Thiamine salvage pathway, HMP/HET => TMP (M00899)
